GCA_003315195.1 (dienerlab/2026_strain_course): Calvin-Benson-Bassham cycle
Organism: an organism or community that the file does not name
24 reactions and 8 genes.

1. D-Fructose-1,6-bisphosphate 1-phosphohydrolase, EC 3.1.3.11
   H2O + D-fructose-1,6-bisphosphate → Phosphate + D-fructose-6-phosphate  (cytosol)
   Genes: QNRV01000021_1_28

2. D-Fructose 6-phosphate:D-glyceraldehyde-3-phosphate glycolaldehyde transferase, EC 2.2.1.1
   D-fructose-6-phosphate + Glyceraldehyde3-phosphate ⇌ D-Xylulose5-phosphate + D-Erythrose4-phosphate  (cytosol)
   Genes: QNRV01000003_1_35

3. D-Ribulose-5-phosphate 3-epimerase, EC 5.1.3.1
   D-Ribulose5-phosphate ⇌ D-Xylulose5-phosphate  (cytosol)
   Genes: QNRV01000056_1_4

4. Sedoheptulose-7-phosphate:D-glyceraldehyde-3-phosphate glycolaldehyde transferase, EC 2.2.1.1
   Glyceraldehyde3-phosphate + Sedoheptulose7-phosphate ⇌ ribose-5-phosphate + D-Xylulose5-phosphate  (cytosol)
   Genes: QNRV01000003_1_35

5. D-ribose-5-phosphate aldose-ketose-isomerase, EC 5.3.1.6
   ribose-5-phosphate ⇌ D-Ribulose5-phosphate  (cytosol)
   Genes: QNRV01000040_1_5

6. D-ribose-5-phosphate aldose-ketose-isomerase, EC 5.3.1.6
   alpha-D-Ribose 5-phosphate ⇌ D-Ribulose5-phosphate  (cytosol)
   Genes: QNRV01000040_1_5

7. sedoheptulose-7-phosphate:D-glyceraldehyde-3-phosphate glycolaldehydetransferase, EC 2.2.1.1
   ribose-5-phosphate + Aminofructose 6-phosphate ⇌ Sedoheptulose7-phosphate + Iminoerythrose 4-phosphate  (cytosol)
   Genes: QNRV01000003_1_35

8. D-Sedoheptulose-7-phosphate:thiamin diphosphate glycolaldehydetransferase, EC 2.2.1.1
   TPP + Sedoheptulose7-phosphate ⇌ ribose-5-phosphate + 2-(1,2-Dihydroxyethyl)-TPP  (cytosol)
   Genes: QNRV01000003_1_35

9. D-xylulose-5-phosphate:thiamin diphosphate glycolaldehydetransferase, EC 2.2.1.1
   TPP + D-Xylulose5-phosphate ⇌ Glyceraldehyde3-phosphate + 2-(1,2-Dihydroxyethyl)-TPP  (cytosol)
   Genes: QNRV01000003_1_35

10. D-glyceraldehyde-3-phosphate aldose-ketose-isomerase, EC 5.3.1.1
   Glyceraldehyde3-phosphate ⇌ Glycerone-phosphate  (cytosol)
   Genes: QNRV01000046_1_4

11. D-fructose-1,6-bisphosphate D-glyceraldehyde-3-phosphate-lyase (glycerone-phosphate-forming), EC 4.1.2.13
   D-fructose-1,6-bisphosphate ⇌ Glycerone-phosphate + Glyceraldehyde3-phosphate  (cytosol)
   Genes: QNRV01000021_1_4

12. Sedoheptulose 1,7-bisphosphate D-glyceraldehyde-3-phosphate-lyase, EC 4.1.2.13
   Sedoheptulose 1,7-bisphosphate ⇌ Glycerone-phosphate + D-Erythrose4-phosphate  (cytosol)
   Genes: QNRV01000021_1_4

13. D-Fructose 1-phosphate D-glyceraldehyde-3-phosphate-lyase, EC 4.1.2.13
   D-fructose-1-phosphate ⇌ Glycerone-phosphate + D-Glyceraldehyde  (cytosol)
   Genes: QNRV01000021_1_4

14. beta-D-fructose-1,6-bisphosphate D-glyceraldehyde-3-phosphate-lyase (glycerone-phosphate-forming), EC 4.1.2.13
   1,6-di-O-phosphonato-beta-D-fructofuranose ⇌ Glycerone-phosphate + Glyceraldehyde3-phosphate  (cytosol)
   Genes: QNRV01000021_1_4

15. D-Glyceraldehyde-3-phosphate:NAD+ oxidoreductase(phosphorylating), EC 1.2.1.12
   Phosphate + NAD + Glyceraldehyde3-phosphate ⇌ H+ + NADH + 1,3-Bisphospho-D-glycerate  (cytosol)
   Genes: QNRV01000003_1_34

16. D-Glyceraldehyde-3-phosphate:NADP+ oxidoreductase(phosphorylating), EC 1.2.1.13
   H+ + NADPH + 1,3-Bisphospho-D-glycerate → Phosphate + NADP + Glyceraldehyde3-phosphate  (cytosol)
   Genes: QNRV01000003_1_34

17. Sedoheptulose-7-phosphate:D-glyceraldehyde-3-phosphate glycolaldehyde transferase, EC 2.2.1.1
   Glyceraldehyde3-phosphate + Sedoheptulose7-phosphate ⇌ D-Xylulose5-phosphate + alpha-D-Ribose 5-phosphate  (cytosol)
   Genes: QNRV01000003_1_35

18. beta-D-Fructose 6-phosphate:D-glyceraldehyde-3-phosphate glycolaldehyde transferase, EC 2.2.1.1
   Glyceraldehyde3-phosphate + 6-O-phosphonato-beta-D-fructofuranose ⇌ D-Xylulose5-phosphate + D-Erythrose4-phosphate  (cytosol)
   Genes: QNRV01000003_1_35

19. sedoheptulose-7-phosphate:D-glyceraldehyde-3-phosphate glycolaldehydetransferase, EC 2.2.1.1
   Aminofructose 6-phosphate + alpha-D-Ribose 5-phosphate ⇌ Sedoheptulose7-phosphate + Iminoerythrose 4-phosphate  (cytosol)
   Genes: QNRV01000003_1_35

20. D-Sedoheptulose-7-phosphate:thiamin diphosphate glycolaldehydetransferase, EC 2.2.1.1
   TPP + Sedoheptulose7-phosphate ⇌ 2-(1,2-Dihydroxyethyl)-TPP + alpha-D-Ribose 5-phosphate  (cytosol)
   Genes: QNRV01000003_1_35

21. ATP:3-phospho-D-glycerate 1-phosphotransferase, EC 2.7.2.3
   ATP + 3-Phosphoglycerate ⇌ ADP + 1,3-Bisphospho-D-glycerate  (cytosol)
   Genes: QNRV01000003_1_33

22. beta-D-Fructose 1,6-bisphosphate 1-phosphohydrolase, EC 3.1.3.11
   H2O + 1,6-di-O-phosphonato-beta-D-fructofuranose → Phosphate + 6-O-phosphonato-beta-D-fructofuranose  (cytosol)
   Genes: QNRV01000021_1_28

23. Fructose-bisphosphatase, EC 3.1.3.11
   H2O + 1,6-di-O-phosphonato-beta-D-fructofuranose → Phosphate + D-fructose-6-phosphate  (cytosol)
   Genes: QNRV01000021_1_28

24. Ribulose Phosphate 3 Epimerase, EC 5.1.3.1
   L-ribulose-5-phosphate ⇌ L-Xylulose 5-phosphate  (cytosol)
   Genes: QNRV01000056_1_4